strep_therm (SystemsBioinformatics/dynamic-community-fba): Sterol Biosynthesis
Organism: an organism or community that the file does not name
3 reactions and 3 genes.
The model file names no subsystems; reactions are grouped by the subsystem or pathway that their identifiers have in BiGG, VMH, KEGG or MetaCyc, so a group may be only a fragment of its pathway.

reaction | equation | compartment | EC | gene rule | PMID
PMEVK: phosphomevalonate kinase | R 5 Phosphomevalonate + ATP → R 5 Diphosphomevalonate + ADP | cytoplasm | 2.7.4.2 | CH8_0619 | -
DPMVD: diphosphomevalonate decarboxylase | R 5 Diphosphomevalonate + ATP → ADP + CO2 + Isopentenyl diphosphate + Phosphate | cytoplasm | 4.1.1.33 | CH8_0618 | -
HMGCOAR: Hydroxymethylglutaryl CoA reductase | CoA + R Mevalonate + 2 NADP+ ⇌ 2 H + Hydroxymethylglutaryl CoA + 2 Nicotinamide adenine dinucleotide phosphate reduced | cytoplasm | 1.1.1.34 | CH8_0639 | -